iML1515_TRBA (SchubertP/DeleteriousGenes): Transport, Outer Membrane
Organism: Escherichia coli str. K-12 substr. MG1655
128 reactions and 27 genes.
The model file names no subsystems; reactions are grouped by the subsystem or pathway that their identifiers have in BiGG, VMH, KEGG or MetaCyc, so a group may be only a fragment of its pathway.

1. Coprogen transport via ton system (extracellular) (CPGNtonex)
   Coprogen [extracellular space] + H+ [periplasm] -> Coprogen [periplasm] + H+ [cytosol] + fwd efficiency CPGNtonex_enzyme [cytosol]
   Genes: fhuE [b1102] and tonB [b1252] and exbD [b3005] and exbB [b3006]

2. MaltoseMaltotriose transport via diffusion (extracellular to periplasm) irreversible (MALTtexi)
   Maltose [extracellular space] -> Maltose [periplasm] + flux forward coupling for R_MALTtexi [cytosol] + fwd efficiency MALTtexi_enzyme [cytosol]
   Genes: lamB [b4036]

3. Glucose transport via diffusion (extracellular to periplasm) (GLCtex_copy1)
   D-Glucose [extracellular space] -> D-Glucose [periplasm] + flux forward coupling for R_GLCtex_copy1 [cytosol] + fwd efficiency GLCtex_copy1_enzyme [cytosol]
   Genes: lamB [b4036]

4. Ferric-dicitrate transport via ton system (extracellular) (FE3DCITtonex)
   Fe(III)dicitrate [extracellular space] + H+ [periplasm] -> Fe(III)dicitrate [periplasm] + H+ [cytosol] + fwd efficiency FE3DCITtonex_enzyme [cytosol]
   Genes: tonB [b1252] and exbD [b3005] and exbB [b3006] and fecA [b4291]

5. Fe-enterobactin transport via ton system (extracellular) (FEENTERtonex)
   Fe-enterobactin [extracellular space] + H+ [periplasm] -> Fe-enterobactin [periplasm] + H+ [cytosol] + fwd efficiency FEENTERtonex_enzyme [cytosol]
   Genes: fepA [b0584] and tonB [b1252] and exbD [b3005] and exbB [b3006]

6. Maltotriose transport via diffusion (extracellular to periplasm) irreversible (MALTTRtexi)
   Maltotriose [extracellular space] -> Maltotriose [periplasm] + flux forward coupling for R_MALTTRtexi [cytosol] + fwd efficiency MALTTRtexi_enzyme [cytosol]
   Genes: lamB [b4036]

7. MaltotetraoseMaltotriose transport via diffusion (extracellular to periplasm) irreversible (MALTTTRtexi)
   Maltotetraose [extracellular space] -> Maltotetraose [periplasm] + flux forward coupling for R_MALTTTRtexi [cytosol] + fwd efficiency MALTTTRtexi_enzyme [cytosol]
   Genes: lamB [b4036]

8. MaltopentaoseMaltotriose transport via diffusion (extracellular to periplasm) irreversible (MALTPTtexi)
   Maltopentaose [extracellular space] -> Maltopentaose [periplasm] + flux forward coupling for R_MALTPTtexi [cytosol] + fwd efficiency MALTPTtexi_enzyme [cytosol]
   Genes: lamB [b4036]

9. Aerobactin secretion (to extracellular) (ARBTNtex)
   Aerobactin minus Fe3 [periplasm] + H+ [periplasm] -> Aerobactin minus Fe3 [extracellular space] + H+ [cytosol] + flux forward coupling for R_ARBTNtex [cytosol]

10. Protoheme transport irreversible out via diffusion (periplasm to extracellular) (PHEMEtiex)
   Protoheme [periplasm] -> Protoheme [extracellular space]

11. Fatty acid (dodecanoate) transport via facilitated irreversible diffusion (extracellular to periplasm) (DDCAtexi)
   Dodecanoate (n-C12:0) [extracellular space] -> Dodecanoate (n-C12:0) [periplasm] + flux forward coupling for R_DDCAtexi [cytosol] + fwd efficiency DDCAtexi_enzyme [cytosol]
   Genes: fadL [b2344]

12. Tetradecanoate transport via facilitated irreversible diffusion (extracellular to periplasm) (TTDCAtexi)
   Tetradecanoate (n-C14:0) [extracellular space] -> Tetradecanoate (n-C14:0) [periplasm] + flux forward coupling for R_TTDCAtexi [cytosol] + fwd efficiency TTDCAtexi_enzyme [cytosol]
   Genes: fadL [b2344]

13. Hexadecanoate transport via facilitated irreversible diffusion (extracellular to periplasm) (HDCAtexi)
   Hexadecanoate (n-C16:0) [extracellular space] -> Hexadecanoate (n-C16:0) [periplasm] + flux forward coupling for R_HDCAtexi [cytosol] + fwd efficiency HDCAtexi_enzyme [cytosol]
   Genes: fadL [b2344]

14. Octadecanoate transport via facilitated irreversible diffusion (extracellular to periplasm) (OCDCAtexi)
   Octadecanoate (n-C18:0) [extracellular space] -> Octadecanoate (n-C18:0) [periplasm] + flux forward coupling for R_OCDCAtexi [cytosol] + fwd efficiency OCDCAtexi_enzyme [cytosol]
   Genes: fadL [b2344]

15. Octadecenoate (n-C18:1) transport via facilitated irreversible diffusion (extracellular to periplasm) (OCDCEAtexi)
   Octadecenoate (n-C18:1) [extracellular space] -> Octadecenoate (n-C18:1) [periplasm] + flux forward coupling for R_OCDCEAtexi [cytosol] + fwd efficiency OCDCEAtexi_enzyme [cytosol]
   Genes: fadL [b2344]

16. Ferrichrome transport via ton system (extracellular) (FECRMtonex)
   Ferrichrome [extracellular space] + H+ [periplasm] -> Ferrichrome [periplasm] + H+ [cytosol] + fwd efficiency FECRMtonex_enzyme [cytosol]
   Genes: fhuA [b0150] and tonB [b1252] and exbD [b3005] and exbB [b3006]

17. Aerobactin transport via ton system (extracellular) (ARBTNtonex)
   Aerobactin [extracellular space] + H+ [periplasm] -> Aerobactin [periplasm] + H+ [cytosol]

18. Fe(III)hydroxamine transport via ton system (extracellular) (FE3HOXtonex)
   Fe(III)hydroxamate [extracellular space] + H+ [periplasm] -> Fe(III)hydroxamate [periplasm] + H+ [cytosol] + fwd efficiency FE3HOXtonex_enzyme [cytosol]
   Genes: fhuA [b0150] and tonB [b1252] and exbD [b3005] and exbB [b3006]

19. 1,4-alpha-D-glucan transport via diffusion (extracellular to periplasm) irreversible (14GLUCANtexi), EC 2.4.1.161
   1,4-alpha-D-glucan [extracellular space] -> 1,4-alpha-D-glucan [periplasm] + fwd efficiency 14GLUCANtexi_enzyme [cytosol]
   Genes: lamB [b4036]

20. Copper transport out via proton antiport (CUt3)
   Cu+ [cytosol] + H+ [extracellular space] -> Cu+ [extracellular space] + H+ [cytosol] + fwd efficiency CUt3_enzyme [cytosol]
   Genes: cusC [b0572] and cusF [b0573] and cusB [b0574] and cusA [b0575]

21. Tetradecenoate transport via facilitated irreversible diffusion (extracellular to periplasm) (TTDCEAtexi)
   Tetradecenoate (n-C14:1) [extracellular space] -> Tetradecenoate (n-C14:1) [periplasm] + flux forward coupling for R_TTDCEAtexi [cytosol] + fwd efficiency TTDCEAtexi_enzyme [cytosol]
   Genes: fadL [b2344]

22. Hexadecenoate transport via facilitated irreversible diffusion (extracellular to periplasm) (HDCEAtexi)
   Hexadecenoate (n-C16:1) [extracellular space] -> Hexadecenoate (n-C16:1) [periplasm] + flux forward coupling for R_HDCEAtexi [cytosol] + fwd efficiency HDCEAtexi_enzyme [cytosol]
   Genes: fadL [b2344]

23. Maltohexaose transport via diffusion (extracellular to periplasm) irreversible (MALTHXtexi)
   Maltohexaose [extracellular space] -> Maltohexaose [periplasm] + flux forward coupling for R_MALTHXtexi [cytosol] + fwd efficiency MALTHXtexi_enzyme [cytosol]
   Genes: lamB [b4036]

24. Ferroxamine transport via ton system (extracellular) (FEOXAMtonex)
   Generic ferrioxamine-Fe-III [extracellular space] + H+ [periplasm] -> Generic ferrioxamine-Fe-III [periplasm] + H+ [cytosol] + fwd efficiency FEOXAMtonex_enzyme [cytosol]
   Genes: fhuA [b0150] and tonB [b1252] and exbD [b3005] and exbB [b3006]

25. Myo-inositol phosphate transport via diffusion (extracellular to periplasm) (MINOHPtexi)
   Myo-Inositol hexakisphosphate [extracellular space] -> Myo-Inositol hexakisphosphate [periplasm] + flux forward coupling for R_MINOHPtexi [cytosol]

26. 2,3-dihydroxypropane 1-sulfonate transport via diffusion (DHPStex)
   2,3-Dihydroxypropane-1-sulfonate [extracellular space] + rev efficiency DHPStex_enzyme [cytosol] <-> 2,3-Dihydroxypropane-1-sulfonate [periplasm] + fwd efficiency DHPStex_enzyme [cytosol]
   Genes: ompL [b3875]

27. Sulphoquinovose transport via diffusion (SQtex)
   Sulphoquinovose [extracellular space] + rev efficiency SQtex_enzyme [cytosol] <-> Sulphoquinovose [periplasm] + fwd efficiency SQtex_enzyme [cytosol]
   Genes: ompL [b3875]

28. Cob(1)alamin transport via ton system (extermal) (CBL1tonex)
   Cob(I)alamin [extracellular space] + H+ [periplasm] -> Cob(I)alamin [periplasm] + H+ [cytosol] + fwd efficiency CBL1tonex_enzyme [cytosol]
   Genes: tonB [b1252] and exbD [b3005] and exbB [b3006] and btuB [b3966]

29. Cobinamide transport via ton system (extermal) (CBItonex)
   Cobinamide [extracellular space] + H+ [periplasm] -> Cobinamide [periplasm] + H+ [cytosol] + fwd efficiency CBItonex_enzyme [cytosol]
   Genes: tonB [b1252] and exbD [b3005] and exbB [b3006] and btuB [b3966]

30. Adenosylcobalimin transport via ton system (extermal) (ADOCBLtonex)
   Adenosylcobalamin [extracellular space] + H+ [periplasm] -> Adenosylcobalamin [periplasm] + H+ [cytosol] + fwd efficiency ADOCBLtonex_enzyme [cytosol]
   Genes: tonB [b1252] and exbD [b3005] and exbB [b3006] and btuB [b3966]

31. Ferric 2,3-dihydroxybenzoylserine transport via ton system (extracellular) (iso1) (FE3DHBZStonex_iso1)
   Ferric 2,3-dihydroxybenzoylserine [extracellular space] + H+ [periplasm] -> Ferric 2,3-dihydroxybenzoylserine [periplasm] + H+ [cytosol] + fwd efficiency FE3DHBZStonex_iso1_enzyme [cytosol]
   Genes: fiu [b0805] and tonB [b1252] and exbD [b3005] and exbB [b3006]

32. Ferric 2,3-dihydroxybenzoylserine transport via ton system (extracellular) (iso2) (FE3DHBZStonex_iso2)
   Ferric 2,3-dihydroxybenzoylserine [extracellular space] + H+ [periplasm] -> Ferric 2,3-dihydroxybenzoylserine [periplasm] + H+ [cytosol] + fwd efficiency FE3DHBZStonex_iso2_enzyme [cytosol]
   Genes: tonB [b1252] and cirA [b2155] and exbD [b3005] and exbB [b3006]

33. Chloramphenicol transport via TolC system (iso1) (CMtpp_iso1)
   Chloramphenicol [periplasm] + H+ [periplasm] -> Chloramphenicol [extracellular space] + H+ [cytosol] + fwd efficiency CMtpp_iso1_enzyme [cytosol]
   Genes: acrB [b0462] and acrA [b0463] and tolC [b3035]

34. Chloramphenicol transport via TolC system (iso2) (CMtpp_iso2)
   Chloramphenicol [periplasm] + H+ [periplasm] -> Chloramphenicol [extracellular space] + H+ [cytosol] + fwd efficiency CMtpp_iso2_enzyme [cytosol]
   Genes: acrA [b0463] and acrD [b2470] and tolC [b3035]

35. Fusidic acid transport via TolC system (iso1) (FUSAtpp_iso1)
   Fusidic acid [periplasm] + H+ [periplasm] -> Fusidic acid [extracellular space] + H+ [cytosol] + fwd efficiency FUSAtpp_iso1_enzyme [cytosol]
   Genes: acrB [b0462] and acrA [b0463] and tolC [b3035]

36. Fusidic acid transport via TolC system (iso2) (FUSAtpp_iso2)
   Fusidic acid [periplasm] + H+ [periplasm] -> Fusidic acid [extracellular space] + H+ [cytosol] + fwd efficiency FUSAtpp_iso2_enzyme [cytosol]
   Genes: acrA [b0463] and acrD [b2470] and tolC [b3035]

37. Minocycline transport via TolC system (iso1) (MINCYCtpp_iso1)
   H+ [periplasm] + Minocycline [periplasm] -> H+ [cytosol] + Minocycline [extracellular space] + flux forward coupling for R_MINCYCtpp [cytosol] + fwd efficiency MINCYCtpp_iso1_enzyme [cytosol]
   Genes: acrB [b0462] and acrA [b0463] and tolC [b3035]

38. Minocycline transport via TolC system (iso2) (MINCYCtpp_iso2)
   H+ [periplasm] + Minocycline [periplasm] -> H+ [cytosol] + Minocycline [extracellular space] + flux forward coupling for R_MINCYCtpp [cytosol] + fwd efficiency MINCYCtpp_iso2_enzyme [cytosol]
   Genes: acrA [b0463] and acrD [b2470] and tolC [b3035]

39. Doxorubicin transport via TolC system (iso1) (DOXRBCNtpp_iso1)
   Doxorubicin [periplasm] + H+ [periplasm] -> Doxorubicin [extracellular space] + H+ [cytosol] + flux forward coupling for R_DOXRBCNtpp [cytosol] + fwd efficiency DOXRBCNtpp_iso1_enzyme [cytosol]
   Genes: acrB [b0462] and acrA [b0463] and tolC [b3035]

40. Doxorubicin transport via TolC system (iso2) (DOXRBCNtpp_iso2)
   Doxorubicin [periplasm] + H+ [periplasm] -> Doxorubicin [extracellular space] + H+ [cytosol] + flux forward coupling for R_DOXRBCNtpp [cytosol] + fwd efficiency DOXRBCNtpp_iso2_enzyme [cytosol]
   Genes: acrA [b0463] and acrD [b2470] and tolC [b3035]

41. Tetracycline transport via TolC system (iso1) (TTRCYCtpp_iso1)
   H+ [periplasm] + Tetracycline [periplasm] -> H+ [cytosol] + Tetracycline [extracellular space] + flux forward coupling for R_TTRCYCtpp [cytosol] + fwd efficiency TTRCYCtpp_iso1_enzyme [cytosol]
   Genes: acrB [b0462] and acrA [b0463] and tolC [b3035]

42. Tetracycline transport via TolC system (iso2) (TTRCYCtpp_iso2)
   H+ [periplasm] + Tetracycline [periplasm] -> H+ [cytosol] + Tetracycline [extracellular space] + flux forward coupling for R_TTRCYCtpp [cytosol] + fwd efficiency TTRCYCtpp_iso2_enzyme [cytosol]
   Genes: acrA [b0463] and acrD [b2470] and tolC [b3035]

43. FAD transport, outer membrane (iso1) (FADtex_iso1)
   Flavin adenine dinucleotide oxidized [periplasm] -> Flavin adenine dinucleotide oxidized [extracellular space] + flux forward coupling for R_FADtex [cytosol] + fwd efficiency FADtex_iso1_enzyme [cytosol]
   Genes: phoE [b0241]

44. FAD transport, outer membrane (iso2) (FADtex_iso2)
   Flavin adenine dinucleotide oxidized [periplasm] -> Flavin adenine dinucleotide oxidized [extracellular space] + flux forward coupling for R_FADtex [cytosol] + fwd efficiency FADtex_iso2_enzyme [cytosol]
   Genes: ompF [b0929]

45. FAD transport, outer membrane (iso3) (FADtex_iso3)
   Flavin adenine dinucleotide oxidized [periplasm] -> Flavin adenine dinucleotide oxidized [extracellular space] + flux forward coupling for R_FADtex [cytosol] + fwd efficiency FADtex_iso3_enzyme [cytosol]
   Genes: ompN [b1377]

46. FAD transport, outer membrane (iso4) (FADtex_iso4)
   Flavin adenine dinucleotide oxidized [periplasm] -> Flavin adenine dinucleotide oxidized [extracellular space] + flux forward coupling for R_FADtex [cytosol] + fwd efficiency FADtex_iso4_enzyme [cytosol]
   Genes: ompC [b2215]

47. 1-O-methyl-Beta-D-glucuronate via diffusion (extracellular) (iso1) (METGLCURtex_iso1)
   1-O-methyl-Beta-D-glucuronate [extracellular space] + rev efficiency METGLCURtex_iso1_enzyme [cytosol] <-> 1-O-methyl-Beta-D-glucuronate [periplasm] + fwd efficiency METGLCURtex_iso1_enzyme [cytosol]
   Genes: phoE [b0241]

48. 1-O-methyl-Beta-D-glucuronate via diffusion (extracellular) (iso2) (METGLCURtex_iso2)
   1-O-methyl-Beta-D-glucuronate [extracellular space] + rev efficiency METGLCURtex_iso2_enzyme [cytosol] <-> 1-O-methyl-Beta-D-glucuronate [periplasm] + fwd efficiency METGLCURtex_iso2_enzyme [cytosol]
   Genes: ompF [b0929]

49. 1-O-methyl-Beta-D-glucuronate via diffusion (extracellular) (iso3) (METGLCURtex_iso3)
   1-O-methyl-Beta-D-glucuronate [extracellular space] + rev efficiency METGLCURtex_iso3_enzyme [cytosol] <-> 1-O-methyl-Beta-D-glucuronate [periplasm] + fwd efficiency METGLCURtex_iso3_enzyme [cytosol]
   Genes: ompN [b1377]

50. 1-O-methyl-Beta-D-glucuronate via diffusion (extracellular) (iso4) (METGLCURtex_iso4)
   1-O-methyl-Beta-D-glucuronate [extracellular space] + rev efficiency METGLCURtex_iso4_enzyme [cytosol] <-> 1-O-methyl-Beta-D-glucuronate [periplasm] + fwd efficiency METGLCURtex_iso4_enzyme [cytosol]
   Genes: ompC [b2215]

51. Cesium transport via diffusion (iso1) (CS1tex_iso1)
   Cesium ion [extracellular space] + rev efficiency CS1tex_iso1_enzyme [cytosol] <-> Cesium ion [periplasm] + fwd efficiency CS1tex_iso1_enzyme [cytosol]
   Genes: phoE [b0241]

52. Cesium transport via diffusion (iso2) (CS1tex_iso2)
   Cesium ion [extracellular space] + rev efficiency CS1tex_iso2_enzyme [cytosol] <-> Cesium ion [periplasm] + fwd efficiency CS1tex_iso2_enzyme [cytosol]
   Genes: ompF [b0929]

53. Cesium transport via diffusion (iso3) (CS1tex_iso3)
   Cesium ion [extracellular space] + rev efficiency CS1tex_iso3_enzyme [cytosol] <-> Cesium ion [periplasm] + fwd efficiency CS1tex_iso3_enzyme [cytosol]
   Genes: ompN [b1377]

54. Cesium transport via diffusion (iso4) (CS1tex_iso4)
   Cesium ion [extracellular space] + rev efficiency CS1tex_iso4_enzyme [cytosol] <-> Cesium ion [periplasm] + fwd efficiency CS1tex_iso4_enzyme [cytosol]
   Genes: ompC [b2215]

55. Methylphosphonic acid transport via diffusion (extracellular to periplasm) (iso1) (MEPNtex_iso1)
   Methylphosphonic acid [extracellular space] + rev efficiency MEPNtex_iso1_enzyme [cytosol] <-> Methylphosphonic acid [periplasm] + fwd efficiency MEPNtex_iso1_enzyme [cytosol]
   Genes: phoE [b0241]

56. Methylphosphonic acid transport via diffusion (extracellular to periplasm) (iso2) (MEPNtex_iso2)
   Methylphosphonic acid [extracellular space] + rev efficiency MEPNtex_iso2_enzyme [cytosol] <-> Methylphosphonic acid [periplasm] + fwd efficiency MEPNtex_iso2_enzyme [cytosol]
   Genes: ompF [b0929]

57. Methylphosphonic acid transport via diffusion (extracellular to periplasm) (iso3) (MEPNtex_iso3)
   Methylphosphonic acid [extracellular space] + rev efficiency MEPNtex_iso3_enzyme [cytosol] <-> Methylphosphonic acid [periplasm] + fwd efficiency MEPNtex_iso3_enzyme [cytosol]
   Genes: ompN [b1377]

58. Methylphosphonic acid transport via diffusion (extracellular to periplasm) (iso4) (MEPNtex_iso4)
   Methylphosphonic acid [extracellular space] + rev efficiency MEPNtex_iso4_enzyme [cytosol] <-> Methylphosphonic acid [periplasm] + fwd efficiency MEPNtex_iso4_enzyme [cytosol]
   Genes: ompC [b2215]

59. P-aminobenzoyl glutamate transport via diffusion (extracellular to periplasm) (iso1) (4ABZGLUtex_iso1)
   4-aminobenzoyl-glutamate [extracellular space] + rev efficiency 4ABZGLUtex_iso1_enzyme [cytosol] <-> 4-aminobenzoyl-glutamate [periplasm] + fwd efficiency 4ABZGLUtex_iso1_enzyme [cytosol]
   Genes: phoE [b0241]

60. P-aminobenzoyl glutamate transport via diffusion (extracellular to periplasm) (iso2) (4ABZGLUtex_iso2)
   4-aminobenzoyl-glutamate [extracellular space] + rev efficiency 4ABZGLUtex_iso2_enzyme [cytosol] <-> 4-aminobenzoyl-glutamate [periplasm] + fwd efficiency 4ABZGLUtex_iso2_enzyme [cytosol]
   Genes: ompF [b0929]

61. P-aminobenzoyl glutamate transport via diffusion (extracellular to periplasm) (iso3) (4ABZGLUtex_iso3)
   4-aminobenzoyl-glutamate [extracellular space] + rev efficiency 4ABZGLUtex_iso3_enzyme [cytosol] <-> 4-aminobenzoyl-glutamate [periplasm] + fwd efficiency 4ABZGLUtex_iso3_enzyme [cytosol]
   Genes: ompN [b1377]

62. P-aminobenzoyl glutamate transport via diffusion (extracellular to periplasm) (iso4) (4ABZGLUtex_iso4)
   4-aminobenzoyl-glutamate [extracellular space] + rev efficiency 4ABZGLUtex_iso4_enzyme [cytosol] <-> 4-aminobenzoyl-glutamate [periplasm] + fwd efficiency 4ABZGLUtex_iso4_enzyme [cytosol]
   Genes: ompC [b2215]

63. FAD transport, outer membrane (rev) (iso1) (FADtex_iso1_REV)
   Flavin adenine dinucleotide oxidized [extracellular space] -> Flavin adenine dinucleotide oxidized [periplasm] + flux reverse coupling for R_FADtex [cytosol] + rev efficiency FADtex_iso1_enzyme [cytosol]
   Genes: phoE [b0241]

64. FAD transport, outer membrane (rev) (iso2) (FADtex_iso2_REV)
   Flavin adenine dinucleotide oxidized [extracellular space] -> Flavin adenine dinucleotide oxidized [periplasm] + flux reverse coupling for R_FADtex [cytosol] + rev efficiency FADtex_iso2_enzyme [cytosol]
   Genes: ompF [b0929]

65. FAD transport, outer membrane (rev) (iso3) (FADtex_iso3_REV)
   Flavin adenine dinucleotide oxidized [extracellular space] -> Flavin adenine dinucleotide oxidized [periplasm] + flux reverse coupling for R_FADtex [cytosol] + rev efficiency FADtex_iso3_enzyme [cytosol]
   Genes: ompN [b1377]

66. FAD transport, outer membrane (rev) (iso4) (FADtex_iso4_REV)
   Flavin adenine dinucleotide oxidized [extracellular space] -> Flavin adenine dinucleotide oxidized [periplasm] + flux reverse coupling for R_FADtex [cytosol] + rev efficiency FADtex_iso4_enzyme [cytosol]
   Genes: ompC [b2215]

67. Guanine transport via diffusion (extracellular to periplasm) (GUAtex)
   Guanine [extracellular space] -> Guanine [periplasm] + flux forward coupling for R_GUAtex [cytosol] + fwd efficiency GUAtex_enzyme [cytosol]
   Genes: tsx [b0411]

68. Guanine transport via diffusion (extracellular to periplasm) (rev) (GUAtex_REV)
   Guanine [periplasm] -> Guanine [extracellular space] + flux reverse coupling for R_GUAtex [cytosol] + rev efficiency GUAtex_enzyme [cytosol]
   Genes: tsx [b0411]

69. Inosine transport via diffusion (extracellular to periplasm) (INStex)
   Inosine [extracellular space] -> Inosine [periplasm] + flux forward coupling for R_INStex [cytosol] + fwd efficiency INStex_enzyme [cytosol]
   Genes: tsx [b0411]

70. Inosine transport via diffusion (extracellular to periplasm) (rev) (INStex_REV)
   Inosine [periplasm] -> Inosine [extracellular space] + flux reverse coupling for R_INStex [cytosol] + rev efficiency INStex_enzyme [cytosol]
   Genes: tsx [b0411]

71. Deoxyuridine transport via diffusion (extracellular to periplasm) (DURItex)
   Deoxyuridine [extracellular space] -> Deoxyuridine [periplasm] + flux forward coupling for R_DURItex [cytosol] + fwd efficiency DURItex_enzyme [cytosol]
   Genes: tsx [b0411]

72. Deoxyuridine transport via diffusion (extracellular to periplasm) (rev) (DURItex_REV)
   Deoxyuridine [periplasm] -> Deoxyuridine [extracellular space] + flux reverse coupling for R_DURItex [cytosol] + rev efficiency DURItex_enzyme [cytosol]
   Genes: tsx [b0411]

73. Uridine transport via diffusion (extracellular to periplasm) (URItex)
   Uridine [extracellular space] -> Uridine [periplasm] + flux forward coupling for R_URItex [cytosol] + fwd efficiency URItex_enzyme [cytosol]
   Genes: tsx [b0411]

74. Uridine transport via diffusion (extracellular to periplasm) (rev) (URItex_REV)
   Uridine [periplasm] -> Uridine [extracellular space] + flux reverse coupling for R_URItex [cytosol] + rev efficiency URItex_enzyme [cytosol]
   Genes: tsx [b0411]

75. Adenosine transport via diffusion (extracellular to periplasm) (ADNtex)
   Adenosine [extracellular space] -> Adenosine [periplasm] + flux forward coupling for R_ADNtex [cytosol] + fwd efficiency ADNtex_enzyme [cytosol]
   Genes: tsx [b0411]

76. Adenosine transport via diffusion (extracellular to periplasm) (rev) (ADNtex_REV)
   Adenosine [periplasm] -> Adenosine [extracellular space] + flux reverse coupling for R_ADNtex [cytosol] + rev efficiency ADNtex_enzyme [cytosol]
   Genes: tsx [b0411]

77. Deoxyadenosine transport via diffusion (extracellular to periplasm) (DADNtex)
   Deoxyadenosine [extracellular space] -> Deoxyadenosine [periplasm] + flux forward coupling for R_DADNtex [cytosol] + fwd efficiency DADNtex_enzyme [cytosol]
   Genes: tsx [b0411]

78. Deoxyadenosine transport via diffusion (extracellular to periplasm) (rev) (DADNtex_REV)
   Deoxyadenosine [periplasm] -> Deoxyadenosine [extracellular space] + flux reverse coupling for R_DADNtex [cytosol] + rev efficiency DADNtex_enzyme [cytosol]
   Genes: tsx [b0411]

79. Deoxycytidine transport via diffusion (extracellular to periplasm) (DCYTtex)
   Deoxycytidine [extracellular space] -> Deoxycytidine [periplasm] + flux forward coupling for R_DCYTtex [cytosol] + fwd efficiency DCYTtex_enzyme [cytosol]
   Genes: tsx [b0411]

80. Deoxycytidine transport via diffusion (extracellular to periplasm) (rev) (DCYTtex_REV)
   Deoxycytidine [periplasm] -> Deoxycytidine [extracellular space] + flux reverse coupling for R_DCYTtex [cytosol] + rev efficiency DCYTtex_enzyme [cytosol]
   Genes: tsx [b0411]

81. Rifampin transport via diffusion (extracellular to periplasm) (RFAMPtex)
   Rifampin [extracellular space] -> Rifampin [periplasm] + flux forward coupling for R_RFAMPtex [cytosol]

82. Rifampin transport via diffusion (extracellular to periplasm) (rev) (RFAMPtex_REV)
   Rifampin [periplasm] -> Rifampin [extracellular space] + flux reverse coupling for R_RFAMPtex [cytosol]

83. Rifampin transport via TolC system (iso1) (RFAMPtpp_iso1)
   H+ [periplasm] + Rifampin [periplasm] -> H+ [cytosol] + Rifampin [extracellular space] + flux forward coupling for R_RFAMPtpp [cytosol] + fwd efficiency RFAMPtpp_iso1_enzyme [cytosol]
   Genes: acrB [b0462] and acrA [b0463] and tolC [b3035]

84. Rifampin transport via TolC system (iso2) (RFAMPtpp_iso2)
   H+ [periplasm] + Rifampin [periplasm] -> H+ [cytosol] + Rifampin [extracellular space] + flux forward coupling for R_RFAMPtpp [cytosol] + fwd efficiency RFAMPtpp_iso2_enzyme [cytosol]
   Genes: acrA [b0463] and acrD [b2470] and tolC [b3035]

85. Methane Transport(extracellular via diffusion) (CH4tex)
   Methane [extracellular space] -> Methane [periplasm] + flux forward coupling for R_CH4tex [cytosol]

86. Methane Transport(extracellular via diffusion) (rev) (CH4tex_REV)
   Methane [periplasm] -> Methane [extracellular space] + flux reverse coupling for R_CH4tex [cytosol]

87. Novobiocin transport via diffusion (extracellular to periplasm) (NOVBCNtex)
   Novobiocin [extracellular space] -> Novobiocin [periplasm] + flux forward coupling for R_NOVBCNtex [cytosol]

88. Novobiocin transport via diffusion (extracellular to periplasm) (rev) (NOVBCNtex_REV)
   Novobiocin [periplasm] -> Novobiocin [extracellular space] + flux reverse coupling for R_NOVBCNtex [cytosol]

89. Novobiocin transport via TolC system (iso1) (NOVBCNtpp_iso1)
   H+ [periplasm] + Novobiocin [periplasm] -> H+ [cytosol] + Novobiocin [extracellular space] + flux forward coupling for R_NOVBCNtpp [cytosol] + fwd efficiency NOVBCNtpp_iso1_enzyme [cytosol]
   Genes: acrB [b0462] and acrA [b0463] and tolC [b3035]

90. Novobiocin transport via TolC system (iso2) (NOVBCNtpp_iso2)
   H+ [periplasm] + Novobiocin [periplasm] -> H+ [cytosol] + Novobiocin [extracellular space] + flux forward coupling for R_NOVBCNtpp [cytosol] + fwd efficiency NOVBCNtpp_iso2_enzyme [cytosol]
   Genes: acrA [b0463] and acrD [b2470] and tolC [b3035]

91. N-acetylneuraminate transport via diffusion (extracellular to periplasm) (iso1) (ACNAMtex_iso1)
   N-Acetylneuraminate [extracellular space] -> N-Acetylneuraminate [periplasm] + flux forward coupling for R_ACNAMtex [cytosol] + fwd efficiency ACNAMtex_iso1_enzyme [cytosol]
   Genes: ompF [b0929]

92. N-acetylneuraminate transport via diffusion (extracellular to periplasm) (rev) (iso1) (ACNAMtex_iso1_REV)
   N-Acetylneuraminate [periplasm] -> N-Acetylneuraminate [extracellular space] + flux reverse coupling for R_ACNAMtex [cytosol] + rev efficiency ACNAMtex_iso1_enzyme [cytosol]
   Genes: ompF [b0929]

93. N-acetylneuraminate transport via diffusion (extracellular to periplasm) (iso2) (ACNAMtex_iso2)
   N-Acetylneuraminate [extracellular space] -> N-Acetylneuraminate [periplasm] + flux forward coupling for R_ACNAMtex [cytosol] + fwd efficiency ACNAMtex_iso2_enzyme [cytosol]
   Genes: ompC [b2215]

94. N-acetylneuraminate transport via diffusion (extracellular to periplasm) (rev) (iso2) (ACNAMtex_iso2_REV)
   N-Acetylneuraminate [periplasm] -> N-Acetylneuraminate [extracellular space] + flux reverse coupling for R_ACNAMtex [cytosol] + rev efficiency ACNAMtex_iso2_enzyme [cytosol]
   Genes: ompC [b2215]

95. N-acetylneuraminate transport via diffusion (extracellular to periplasm) (iso3) (ACNAMtex_iso3)
   N-Acetylneuraminate [extracellular space] -> N-Acetylneuraminate [periplasm] + flux forward coupling for R_ACNAMtex [cytosol] + fwd efficiency ACNAMtex_iso3_enzyme [cytosol]
   Genes: nanC [b4311]

96. N-acetylneuraminate transport via diffusion (extracellular to periplasm) (rev) (iso3) (ACNAMtex_iso3_REV)
   N-Acetylneuraminate [periplasm] -> N-Acetylneuraminate [extracellular space] + flux reverse coupling for R_ACNAMtex [cytosol] + rev efficiency ACNAMtex_iso3_enzyme [cytosol]
   Genes: nanC [b4311]

97. FMN transport, outer membrane (iso1) (FMNtex_iso1)
   FMN [periplasm] -> FMN [extracellular space] + flux forward coupling for R_FMNtex [cytosol] + fwd efficiency FMNtex_iso1_enzyme [cytosol]
   Genes: phoE [b0241]

98. FMN transport, outer membrane (rev) (iso1) (FMNtex_iso1_REV)
   FMN [extracellular space] -> FMN [periplasm] + flux reverse coupling for R_FMNtex [cytosol] + rev efficiency FMNtex_iso1_enzyme [cytosol]
   Genes: phoE [b0241]

99. FMN transport, outer membrane (iso2) (FMNtex_iso2)
   FMN [periplasm] -> FMN [extracellular space] + flux forward coupling for R_FMNtex [cytosol] + fwd efficiency FMNtex_iso2_enzyme [cytosol]
   Genes: ompF [b0929]

100. FMN transport, outer membrane (rev) (iso2) (FMNtex_iso2_REV)
   FMN [extracellular space] -> FMN [periplasm] + flux reverse coupling for R_FMNtex [cytosol] + rev efficiency FMNtex_iso2_enzyme [cytosol]
   Genes: ompF [b0929]

101. FMN transport, outer membrane (iso3) (FMNtex_iso3)
   FMN [periplasm] -> FMN [extracellular space] + flux forward coupling for R_FMNtex [cytosol] + fwd efficiency FMNtex_iso3_enzyme [cytosol]
   Genes: ompN [b1377]

102. FMN transport, outer membrane (rev) (iso3) (FMNtex_iso3_REV)
   FMN [extracellular space] -> FMN [periplasm] + flux reverse coupling for R_FMNtex [cytosol] + rev efficiency FMNtex_iso3_enzyme [cytosol]
   Genes: ompN [b1377]

103. FMN transport, outer membrane (iso4) (FMNtex_iso4)
   FMN [periplasm] -> FMN [extracellular space] + flux forward coupling for R_FMNtex [cytosol] + fwd efficiency FMNtex_iso4_enzyme [cytosol]
   Genes: ompC [b2215]

104. FMN transport, outer membrane (rev) (iso4) (FMNtex_iso4_REV)
   FMN [extracellular space] -> FMN [periplasm] + flux reverse coupling for R_FMNtex [cytosol] + rev efficiency FMNtex_iso4_enzyme [cytosol]
   Genes: ompC [b2215]

105. Cellobiose transport transport via diffusion extracellular to periplasm  (iso1) (CLBtex_iso1)
   Cellobiose [extracellular space] -> Cellobiose [periplasm] + flux forward coupling for R_CLBtex [cytosol] + fwd efficiency CLBtex_iso1_enzyme [cytosol]
   Genes: phoE [b0241]

106. Cellobiose transport transport via diffusion extracellular to periplasm  (rev) (iso1) (CLBtex_iso1_REV)
   Cellobiose [periplasm] -> Cellobiose [extracellular space] + flux reverse coupling for R_CLBtex [cytosol] + rev efficiency CLBtex_iso1_enzyme [cytosol]
   Genes: phoE [b0241]

107. Cellobiose transport transport via diffusion extracellular to periplasm  (iso2) (CLBtex_iso2)
   Cellobiose [extracellular space] -> Cellobiose [periplasm] + flux forward coupling for R_CLBtex [cytosol] + fwd efficiency CLBtex_iso2_enzyme [cytosol]
   Genes: ompF [b0929]

108. Cellobiose transport transport via diffusion extracellular to periplasm  (rev) (iso2) (CLBtex_iso2_REV)
   Cellobiose [periplasm] -> Cellobiose [extracellular space] + flux reverse coupling for R_CLBtex [cytosol] + rev efficiency CLBtex_iso2_enzyme [cytosol]
   Genes: ompF [b0929]

109. Cellobiose transport transport via diffusion extracellular to periplasm  (iso3) (CLBtex_iso3)
   Cellobiose [extracellular space] -> Cellobiose [periplasm] + flux forward coupling for R_CLBtex [cytosol] + fwd efficiency CLBtex_iso3_enzyme [cytosol]
   Genes: ompN [b1377]

110. Cellobiose transport transport via diffusion extracellular to periplasm  (rev) (iso3) (CLBtex_iso3_REV)
   Cellobiose [periplasm] -> Cellobiose [extracellular space] + flux reverse coupling for R_CLBtex [cytosol] + rev efficiency CLBtex_iso3_enzyme [cytosol]
   Genes: ompN [b1377]

111. Cellobiose transport transport via diffusion extracellular to periplasm  (iso4) (CLBtex_iso4)
   Cellobiose [extracellular space] -> Cellobiose [periplasm] + flux forward coupling for R_CLBtex [cytosol] + fwd efficiency CLBtex_iso4_enzyme [cytosol]
   Genes: ompC [b2215]

112. Cellobiose transport transport via diffusion extracellular to periplasm  (rev) (iso4) (CLBtex_iso4_REV)
   Cellobiose [periplasm] -> Cellobiose [extracellular space] + flux reverse coupling for R_CLBtex [cytosol] + rev efficiency CLBtex_iso4_enzyme [cytosol]
   Genes: ompC [b2215]

113. 2-Deoxy-D-glucose transport via diffusion (extracellular) (iso1) (2DGLCtex_iso1)
   2 Deoxy D glucose [extracellular space] -> 2 Deoxy D glucose [periplasm] + flux forward coupling for R_2DGLCtex [cytosol] + fwd efficiency 2DGLCtex_iso1_enzyme [cytosol]
   Genes: phoE [b0241]

114. 2-Deoxy-D-glucose transport via diffusion (extracellular) (rev) (iso1) (2DGLCtex_iso1_REV)
   2 Deoxy D glucose [periplasm] -> 2 Deoxy D glucose [extracellular space] + flux reverse coupling for R_2DGLCtex [cytosol] + rev efficiency 2DGLCtex_iso1_enzyme [cytosol]
   Genes: phoE [b0241]

115. 2-Deoxy-D-glucose transport via diffusion (extracellular) (iso2) (2DGLCtex_iso2)
   2 Deoxy D glucose [extracellular space] -> 2 Deoxy D glucose [periplasm] + flux forward coupling for R_2DGLCtex [cytosol] + fwd efficiency 2DGLCtex_iso2_enzyme [cytosol]
   Genes: ompF [b0929]

116. 2-Deoxy-D-glucose transport via diffusion (extracellular) (rev) (iso2) (2DGLCtex_iso2_REV)
   2 Deoxy D glucose [periplasm] -> 2 Deoxy D glucose [extracellular space] + flux reverse coupling for R_2DGLCtex [cytosol] + rev efficiency 2DGLCtex_iso2_enzyme [cytosol]
   Genes: ompF [b0929]

117. 2-Deoxy-D-glucose transport via diffusion (extracellular) (iso3) (2DGLCtex_iso3)
   2 Deoxy D glucose [extracellular space] -> 2 Deoxy D glucose [periplasm] + flux forward coupling for R_2DGLCtex [cytosol] + fwd efficiency 2DGLCtex_iso3_enzyme [cytosol]
   Genes: ompN [b1377]

118. 2-Deoxy-D-glucose transport via diffusion (extracellular) (rev) (iso3) (2DGLCtex_iso3_REV)
   2 Deoxy D glucose [periplasm] -> 2 Deoxy D glucose [extracellular space] + flux reverse coupling for R_2DGLCtex [cytosol] + rev efficiency 2DGLCtex_iso3_enzyme [cytosol]
   Genes: ompN [b1377]

119. 2-Deoxy-D-glucose transport via diffusion (extracellular) (iso4) (2DGLCtex_iso4)
   2 Deoxy D glucose [extracellular space] -> 2 Deoxy D glucose [periplasm] + flux forward coupling for R_2DGLCtex [cytosol] + fwd efficiency 2DGLCtex_iso4_enzyme [cytosol]
   Genes: ompC [b2215]

120. 2-Deoxy-D-glucose transport via diffusion (extracellular) (rev) (iso4) (2DGLCtex_iso4_REV)
   2 Deoxy D glucose [periplasm] -> 2 Deoxy D glucose [extracellular space] + flux reverse coupling for R_2DGLCtex [cytosol] + rev efficiency 2DGLCtex_iso4_enzyme [cytosol]
   Genes: ompC [b2215]

121. Ai2 transport, outer membrane (iso1) (AI2tex_iso1)
   (2R,4S)-2-methyl-2,3,3,4-tetrahydroxytetrahydrofuran [extracellular space] -> (2R,4S)-2-methyl-2,3,3,4-tetrahydroxytetrahydrofuran [periplasm] + flux forward coupling for R_AI2tex [cytosol] + fwd efficiency AI2tex_iso1_enzyme [cytosol]
   Genes: phoE [b0241]

122. Ai2 transport, outer membrane (rev) (iso1) (AI2tex_iso1_REV)
   (2R,4S)-2-methyl-2,3,3,4-tetrahydroxytetrahydrofuran [periplasm] -> (2R,4S)-2-methyl-2,3,3,4-tetrahydroxytetrahydrofuran [extracellular space] + flux reverse coupling for R_AI2tex [cytosol] + rev efficiency AI2tex_iso1_enzyme [cytosol]
   Genes: phoE [b0241]

123. Ai2 transport, outer membrane (iso2) (AI2tex_iso2)
   (2R,4S)-2-methyl-2,3,3,4-tetrahydroxytetrahydrofuran [extracellular space] -> (2R,4S)-2-methyl-2,3,3,4-tetrahydroxytetrahydrofuran [periplasm] + flux forward coupling for R_AI2tex [cytosol] + fwd efficiency AI2tex_iso2_enzyme [cytosol]
   Genes: ompF [b0929]

124. Ai2 transport, outer membrane (rev) (iso2) (AI2tex_iso2_REV)
   (2R,4S)-2-methyl-2,3,3,4-tetrahydroxytetrahydrofuran [periplasm] -> (2R,4S)-2-methyl-2,3,3,4-tetrahydroxytetrahydrofuran [extracellular space] + flux reverse coupling for R_AI2tex [cytosol] + rev efficiency AI2tex_iso2_enzyme [cytosol]
   Genes: ompF [b0929]

125. Ai2 transport, outer membrane (iso3) (AI2tex_iso3)
   (2R,4S)-2-methyl-2,3,3,4-tetrahydroxytetrahydrofuran [extracellular space] -> (2R,4S)-2-methyl-2,3,3,4-tetrahydroxytetrahydrofuran [periplasm] + flux forward coupling for R_AI2tex [cytosol] + fwd efficiency AI2tex_iso3_enzyme [cytosol]
   Genes: ompN [b1377]

126. Ai2 transport, outer membrane (rev) (iso3) (AI2tex_iso3_REV)
   (2R,4S)-2-methyl-2,3,3,4-tetrahydroxytetrahydrofuran [periplasm] -> (2R,4S)-2-methyl-2,3,3,4-tetrahydroxytetrahydrofuran [extracellular space] + flux reverse coupling for R_AI2tex [cytosol] + rev efficiency AI2tex_iso3_enzyme [cytosol]
   Genes: ompN [b1377]

127. Ai2 transport, outer membrane (iso4) (AI2tex_iso4)
   (2R,4S)-2-methyl-2,3,3,4-tetrahydroxytetrahydrofuran [extracellular space] -> (2R,4S)-2-methyl-2,3,3,4-tetrahydroxytetrahydrofuran [periplasm] + flux forward coupling for R_AI2tex [cytosol] + fwd efficiency AI2tex_iso4_enzyme [cytosol]
   Genes: ompC [b2215]

128. Ai2 transport, outer membrane (rev) (iso4) (AI2tex_iso4_REV)
   (2R,4S)-2-methyl-2,3,3,4-tetrahydroxytetrahydrofuran [periplasm] -> (2R,4S)-2-methyl-2,3,3,4-tetrahydroxytetrahydrofuran [extracellular space] + flux reverse coupling for R_AI2tex [cytosol] + rev efficiency AI2tex_iso4_enzyme [cytosol]
   Genes: ompC [b2215]

Genes: tsx, fhuE, tonB, exbD, exbB, lamB, fecA, fepA, fadL, fhuA, cusC, cusF, cusB, cusA, ompL, btuB, ompF, ompC, nanC, fiu, cirA, acrB, acrA, tolC, acrD, phoE, ompN